Naphthalene degradation in Lactiplantibacillus plantarum
Subsystem of Lactobacillus plantarum strain S2T10D (Tjmoutinho/Lactobacillus), a genome-scale metabolic model of Lactiplantibacillus plantarum. It holds 7 reactions and 7 genes.
The model file names no subsystems; reactions are grouped by the subsystem or pathway that their identifiers have in BiGG, VMH, KEGG or MetaCyc, so a group may be only a fragment of its pathway.

reaction | equation | compartment | EC | gene rule | PMID
rxn04723 | H2O + NAD + 3-Methylsalicylaldehyde <=> NADH + 2 H+ + 3-Methylsalicylate | cytosol | 1.2.1.- | 1590_._478_._peg_._1327 | -
(2-naphthyl)methanol:NAD+ oxidoreductase | NAD + (2-Naphthyl)methanol <=> NADH + H+ + 2-Naphthaldehyde | cytosol | 1.1.1.1 | 1590_._478_._peg_._1379 or 1590_._478_._peg_._1380 or 1590_._478_._peg_._2349 or 1590_._478_._peg_._2815 or 1590_._478_._peg_._317 or 1590_._478_._peg_._996 | -
rxn04737 | H2O + NAD + 2-Naphthaldehyde <=> NADH + 2 H+ + 2-Naphthoic acid | cytosol | 1.2.1.- | 1590_._478_._peg_._1327 | -
salicylaldehyde:NAD+ oxidoreductase | H2O + NAD + Salicylaldehyde <=> NADH + 2 H+ + SALC | cytosol | 1.2.1.-, 1.2.1.65 | 1590_._478_._peg_._1327 | -
1-hydroxymethylnaphthalene:NAD+ oxidoreductase | NAD + 1-Naphthalenemethanol <=> NADH + H+ + 1-Naphthaldehyde | cytosol | 1.1.1.1 | 1590_._478_._peg_._1379 or 1590_._478_._peg_._1380 or 1590_._478_._peg_._2349 or 1590_._478_._peg_._2815 or 1590_._478_._peg_._317 or 1590_._478_._peg_._996 | -
rxn04727 | H2O + NAD + 1-Naphthaldehyde <=> NADH + 2 H+ + 1-Naphthoic acid | cytosol | 1.2.1.- | 1590_._478_._peg_._1327 | -
rxn04744 | H2O + NAD + 4-Hydroxymethylsalicylaldehyde <=> NADH + 2 H+ + 4-Hydroxymethylsalicylate | cytosol | 1.2.1.- | 1590_._478_._peg_._1327 | -

Genes: 1590_._478_._peg_._1327, 1590_._478_._peg_._1379, 1590_._478_._peg_._1380, 1590_._478_._peg_._2349, 1590_._478_._peg_._2815, 1590_._478_._peg_._317, 1590_._478_._peg_._996